# Cardiolipin Biosynthesis CL(22:5(7Z,10Z,13Z,16Z,19Z)/14:0/20:2(11Z,14Z)/20:3(11Z,14Z,17Z)) (SMP0308570)

Organism: Mus musculus
Category: Metabolite Pathway / Metabolic

## Summary
Cardiolipin (CL) is an important component of the inner mitochondrial membrane where it constitutes about 20% of the total lipid composition. It is essential for the optimal function of numerous enzymes that are involved in mitochondrial energy metabolism (Wikipedia). Cardiolipin biosynthesis occurs mainly in the mitochondria, but there also exists an alternative synthesis route for CDP-diacylglycerol that takes place in the endoplasmic reticulum. This second route may supplement this pathway. All membrane-localized enzymes are coloured dark green in the image. First, dihydroxyacetone phosphate (or glycerone phosphate) from glycolysis is used by the cytosolic enzyme glycerol-3-phosphate dehydrogenase [NAD(+)] to synthesize sn-glycerol 3-phosphate. Second, the mitochondrial outer membrane enzyme glycerol-3-phosphate acyltransferase esterifies an acyl-group to the sn-1 position of sn-glycerol 3-phosphate to form 1-acyl-sn-glycerol 3-phosphate (lysophosphatidic acid or LPA). Third, the enzyme 1-acyl-sn-glycerol-3-phosphate acyltransferase converts LPA into phosphatidic acid (PA or 1,2-diacyl-sn-glycerol 3-phosphate) by esterifying an acyl-group to the sn-2 position of the glycerol backbone. PA is then transferred to the inner mitochondrial membrane to continue cardiolipin synthesis. Fourth, magnesium-dependent phosphatidate cytidylyltransferase catalyzes the conversion of PA into CDP-diacylglycerol. Fifth, CDP-diacylglycerol--glycerol-3-phosphate 3-phosphatidyltransferase synthesizes phosphatidylglycerophosphate (PGP). Sixth, phosphatidylglycerophosphatase and protein-tyrosine phosphatase dephosphorylates PGP to form phosphatidylglycerol (PG). Last, cardiolipin synthase catalyzes the synthesis of cardiolipin by transferring a phosphatidyl group from a second CDP-diacylglycerol to PG. It requires a divalent metal cation cofactor.

## Reactions among these elements
1. Dihydroxyacetone phosphate + NADH => Glycerol 3-phosphate + NAD; catalysed by Glycerol-3-phosphate dehydrogenase [NAD(+)], cytoplasmic (Gpd1)
2. Clupanodonoyl-CoA + Glycerol 3-phosphate => Coenzyme A + LysoPA(22:5(7Z,10Z,13Z,16Z,19Z)/0:0); catalysed by Glycerol-3-phosphate acyltransferase (Gpam)

## Proteins
Glycerol-3-phosphate dehydrogenase [NAD(+)], cytoplasmic (Gpd1, P13707); Glycerol-3-phosphate dehydrogenase [NAD(+)], cytoplasmic (Gpd1, Q5DTS5); 1-Acyl-sn-glycerol-3-phosphate acyltransferase epsilon (Agpat5, Q9D1E8); 1-acyl-sn-glycerol-3-phosphate acyltransferase epsilon (Agpat5, Q8CGN6); Phosphatidate cytidylyltransferase 2 (Cds2, Q99L43); Phosphatidate cytidylyltransferase 2 (Cds2, Q6NSU1); CDP-diacylglycerol--glycerol-3-phosphate 3-phosphatidyltransferase, mitochondrial (Pgs1, Q8BHF7); CDP-diacylglycerol--glycerol-3-phosphate 3-phosphatidyltransferase, mitochondrial (Pgs1, Q8R4R7); Phosphatidylglycerophosphatase and protein-tyrosine phosphatase 1 (Ptpmt1, Q66GT5); Phosphatidylglycerophosphatase and protein-tyrosine phosphatase 1 (Ptpmt1, Q9D622); Glycerol-3-phosphate acyltransferase; Cardiolipin synthase

## Genes in the diagram
Gpam, Crls1

## Metabolites
Clupanodonoyl-CoA; Coenzyme A; Cytidine monophosphate; Cytidine triphosphate; Dihydroxyacetone phosphate; Glycerol 3-phosphate; Hydrogen Ion; LysoPA(22:5(7Z,10Z,13Z,16Z,19Z)/0:0); NAD; NADH; PA(22:5(7Z,10Z,13Z,16Z,19Z)/14:0); PG(16:0/16:0); Phosphate; Pyrophosphate; Tetradecanoyl-CoA ; Water

## References
PMID 3027100, PMID 3755721, PMID 3015943, PMID 1721057, PMID 16682971, PMID 16141072